Path2Models BMID000000141446: Fatty acid biosynthesis
Organism: Yersinia pseudotuberculosis serotype O:1b (strain IP 31758)
29 reactions and 20 genes.
The model assigns no subsystems; reactions are grouped by the KEGG pathway of their KEGG reaction, so a group may be only a fragment of its pathway. Arrows are two-way because the pipeline did not curate directions.

- H2O + (2E)-Octadecenoyl-[acp] <-> 3-Hydroxyoctadecanoyl-[acp] in the intracellular. R07764 (EC 4.2.1.134), encoded by YpsIP31758_1024 or YpsIP31758_2521. KEGG R07764.
- H(+) + 3-Oxostearoyl-[acp] + NADPH <-> 3-Hydroxyoctadecanoyl-[acp] + NADP(+) in the intracellular. R07763 (EC 1.1.1.100), encoded by YpsIP31758_1578 or YpsIP31758_2519. KEGG R07763.
- H(+) + 3-oxopalmitoyl-[acyl-carrier protein] + NADPH <-> (3R)-3-Hydroxypalmitoyl-[acyl-carrier protein] + NADP(+) in the intracellular. (3R)-3-Hydroxypalmitoyl-[acyl-carrier-protein]:NADP+ oxidoreductase (EC 1.1.1.100, 2.3.1.85, 2.3.1.86), encoded by YpsIP31758_1578 or YpsIP31758_2519. KEGG R04543.
- H2O + trans-Hexadec-2-enoyl-[acp] <-> (3R)-3-Hydroxypalmitoyl-[acyl-carrier protein] in the intracellular. (3R)-3-Hydroxypalmitoyl-[acyl-carrier-protein] hydro-lyase (EC 2.3.1.85, 2.3.1.86, 4.2.1.59, 4.2.1.61), encoded by YpsIP31758_1024 or YpsIP31758_2521 or YpsIP31758_2546. KEGG R04544.
- H(+) + 3-Oxotetradecanoyl-[acp] + NADPH <-> (3R)-3-Hydroxytetradecanoyl-[acyl-carrier protein] + NADP(+) in the intracellular. (3R)-3-Hydroxytetradecanoyl-[acyl-carrier-protein]:NADP+ oxidoreductase (EC 1.1.1.100, 2.3.1.85, 2.3.1.86), encoded by YpsIP31758_1578 or YpsIP31758_2519. KEGG R04566.
- H2O + trans-Tetradec-2-enoyl-[acp] <-> (3R)-3-Hydroxytetradecanoyl-[acyl-carrier protein] in the intracellular. (3R)-3-Hydroxypalmitoyl-[acyl-carrier-protein] hydro-lyase (EC 2.3.1.85, 2.3.1.86, 4.2.1.59, 4.2.1.61), encoded by YpsIP31758_1024 or YpsIP31758_2521 or YpsIP31758_2546. KEGG R04568.
- H(+) + 3-Oxododecanoyl-[acp] + NADPH <-> (R)-3-Hydroxydodecanoyl-[acp] + NADP(+) in the intracellular. (3R)-3-Hydroxydodecanoyl-[acyl-carrier-protein]:NADP+ oxidoreductase (EC 1.1.1.100, 2.3.1.85, 2.3.1.86), encoded by YpsIP31758_1578 or YpsIP31758_2519. KEGG R04964.
- H2O + trans-Dodec-2-enoyl-[acp] <-> (R)-3-Hydroxydodecanoyl-[acp] in the intracellular. (3R)-3-Hydroxybutanoyl-[acyl-carrier-protein] hydro-lyase (EC 2.3.1.85, 2.3.1.86, 4.2.1.58, 4.2.1.59, 4.2.1.60, 4.2.1.61), encoded by YpsIP31758_1024 or YpsIP31758_2521 or YpsIP31758_2546. KEGG R04965.
- H(+) + 3-Oxodecanoyl-[acp] + NADPH <-> (3R)-3-Hydroxydecanoyl-[acyl-carrier protein] + NADP(+) in the intracellular. (3R)-3-Hydroxydecanoyl-[acyl-carrier-protein]:NADP+ oxidoreductase (EC 1.1.1.100, 2.3.1.85, 2.3.1.86), encoded by YpsIP31758_1578 or YpsIP31758_2519. KEGG R04534.
- H2O + trans-Dec-2-enoyl-[acp] <-> (3R)-3-Hydroxydecanoyl-[acyl-carrier protein] in the intracellular. (3R)-3-Hydroxybutanoyl-[acyl-carrier-protein] hydro-lyase (EC 2.3.1.85, 2.3.1.86, 4.2.1.58, 4.2.1.59, 4.2.1.60, 4.2.1.61), encoded by YpsIP31758_1024 or YpsIP31758_2521 or YpsIP31758_2546. KEGG R04535.
- H(+) + 3-Oxooctanoyl-[acp] + NADPH <-> (3R)-3-Hydroxyoctanoyl-[acyl-carrier protein] + NADP(+) in the intracellular. (3R)-3-Hydroxyoctanoyl-[acyl-carrier-protein]:NADP+ oxidoreductase (EC 1.1.1.100, 2.3.1.85, 2.3.1.86), encoded by YpsIP31758_1578 or YpsIP31758_2519. KEGG R04536.
- H2O + trans-Oct-2-enoyl-[acp] <-> (3R)-3-Hydroxyoctanoyl-[acyl-carrier protein] in the intracellular. (3R)-3-Hydroxybutanoyl-[acyl-carrier-protein] hydro-lyase (EC 2.3.1.85, 2.3.1.86, 4.2.1.58, 4.2.1.59, 4.2.1.61), encoded by YpsIP31758_1024 or YpsIP31758_2521 or YpsIP31758_2546. KEGG R04537.
- H(+) + 3-Oxohexanoyl-[acp] + NADPH <-> (R)-3-Hydroxyhexanoyl-[acp] + NADP(+) in the intracellular. (3R)-3-Hydroxyhexanoyl-[acyl-carrier-protein]:NADP+ oxidoreductase (EC 1.1.1.100, 2.3.1.85, 2.3.1.86), encoded by YpsIP31758_1578 or YpsIP31758_2519. KEGG R04953.
- H2O + trans-Hex-2-enoyl-[acp] <-> (R)-3-Hydroxyhexanoyl-[acp] in the intracellular. (3R)-3-Hydroxybutanoyl-[acyl-carrier-protein] hydro-lyase (EC 2.3.1.85, 2.3.1.86, 4.2.1.58, 4.2.1.59), encoded by YpsIP31758_1024 or YpsIP31758_2521 or YpsIP31758_2546. KEGG R04954.
- H(+) + acetoacetyl-[acyl-carrier protein] + NADPH <-> NADP(+) + (3R)-3-Hydroxybutanoyl-[acyl-carrier protein] in the intracellular. (3R)-3-Hydroxybutanoyl-[acyl-carrier protein]:NADP+ oxidoreductase (EC 1.1.1.100, 2.3.1.85, 2.3.1.86), encoded by YpsIP31758_1578 or YpsIP31758_2519. KEGG R04533.
- H2O + But-2-enoyl-[acyl-carrier protein] <-> (3R)-3-Hydroxybutanoyl-[acyl-carrier protein] in the intracellular. (3R)-3-Hydroxybutanoyl-[acyl-carrier-protein] hydro-lyase (EC 4.2.1.58, 4.2.1.59), encoded by YpsIP31758_1024 or YpsIP31758_2521 or YpsIP31758_2546. KEGG R04428.
- CoA + acetyl-[acyl-carrier protein] <-> acetyl-CoA(4-) + holo-[acyl-carrier protein] in the intracellular. acetyl-CoA:[acyl-carrier-protein] S-acetyltransferase (EC 2.3.1.179, 2.3.1.180, 2.3.1.38, 2.3.1.41, 2.3.1.85, 2.3.1.86), encoded by YpsIP31758_1576 or YpsIP31758_2108. KEGG R01624.
- CO(2) + 3-Oxostearoyl-[acp] + holo-[acyl-carrier protein] <-> carboxyacetyl-[acyl-carrier protein] + palmitoyl-[acyl-carrier protein] in the intracellular. R07762 (EC 2.3.1.179, 2.3.1.199, 2.3.1.41), encoded by YpsIP31758_1580 or YpsIP31758_2547 or YpsIP31758_1411 or YpsIP31758_2520. KEGG R07762.
- acetyl-[acyl-carrier protein] + carboxyacetyl-[acyl-carrier protein] <-> acetoacetyl-[acyl-carrier protein] + CO(2) + holo-[acyl-carrier protein] in the intracellular. Acyl-[acyl-carrier-protein]:malonyl-[acyl-carrier-protein] C-acyltransferase (decarboxylating) (EC 2.3.1.179, 2.3.1.180, 2.3.1.41, 2.3.1.85, 2.3.1.86), encoded by YpsIP31758_1576 or YpsIP31758_2108 or YpsIP31758_1411 or YpsIP31758_2520 or YpsIP31758_1580 or YpsIP31758_2547. KEGG R04355.
- CO(2) + 3-oxopalmitoyl-[acyl-carrier protein] + holo-[acyl-carrier protein] <-> carboxyacetyl-[acyl-carrier protein] + myristoyl-[acyl-carrier protein] in the intracellular. Tetradecanoyl-[acyl-carrier protein]:malonyl-[acyl-carrier-protein] C-acyltransferase (decarboxylating) (EC 2.3.1.179, 2.3.1.180, 2.3.1.41, 2.3.1.85, 2.3.1.86), encoded by YpsIP31758_1580 or YpsIP31758_2547 or YpsIP31758_1411 or YpsIP31758_2520. KEGG R04968.
- CO(2) + 3-Oxotetradecanoyl-[acp] + holo-[acyl-carrier protein] <-> carboxyacetyl-[acyl-carrier protein] + a dodecanoyl-[acp] in the intracellular. dodecanoyl-[acyl-carrier-protein]:malonyl-[acyl-carrier-protein] C-acyltransferase (decarboxylating) (EC 2.3.1.179, 2.3.1.180, 2.3.1.41, 2.3.1.85, 2.3.1.86), encoded by YpsIP31758_1580 or YpsIP31758_2547 or YpsIP31758_1411 or YpsIP31758_2520. KEGG R04726.
- H2O + a dodecanoyl-[acp] <-> H(+) + laurate + holo-[acyl-carrier protein] in the intracellular. Dodecanoyl-[acyl-carrier-protein] hydrolase (EC 3.1.2.14, 3.1.2.21), no gene assigned. KEGG R04014.
- CO(2) + 3-Oxododecanoyl-[acp] + holo-[acyl-carrier protein] <-> decanoyl-[acyl-carrier protein] + carboxyacetyl-[acyl-carrier protein] in the intracellular. Decanoyl-[acyl-carrier protein]:malonyl-[acyl-carrier-protein] C-acyltransferase (decarboxylating) (EC 2.3.1.179, 2.3.1.180, 2.3.1.41, 2.3.1.85, 2.3.1.86), encoded by YpsIP31758_1580 or YpsIP31758_2547 or YpsIP31758_1411 or YpsIP31758_2520. KEGG R04963.
- CO(2) + 3-Oxodecanoyl-[acp] + holo-[acyl-carrier protein] <-> carboxyacetyl-[acyl-carrier protein] + octanoyl-[acyl-carrier protein] in the intracellular. Octanoyl-[acyl-carrier protein]:malonyl-[acyl-carrier-protein] C-acyltransferase (decarboxylating) (EC 2.3.1.179, 2.3.1.180, 2.3.1.41, 2.3.1.85, 2.3.1.86), encoded by YpsIP31758_1580 or YpsIP31758_2547 or YpsIP31758_1411 or YpsIP31758_2520. KEGG R04960.
- CO(2) + 3-Oxooctanoyl-[acp] + holo-[acyl-carrier protein] <-> carboxyacetyl-[acyl-carrier protein] + Hexanoyl-[acp] in the intracellular. hexanoyl-[acyl-carrier protein]:malonyl-[acyl-carrier-protein] C-acyltransferase (decarboxylating) (EC 2.3.1.179, 2.3.1.180, 2.3.1.41, 2.3.1.85, 2.3.1.86), encoded by YpsIP31758_1580 or YpsIP31758_2547 or YpsIP31758_1411 or YpsIP31758_2520. KEGG R04957.
- CO(2) + 3-Oxohexanoyl-[acp] + holo-[acyl-carrier protein] <-> carboxyacetyl-[acyl-carrier protein] + Butyryl-[acp] in the intracellular. butyryl-[acyl-carrier protein]:malonyl-[acyl-carrier-protein] C-acyltransferase (decarboxylating) (EC 2.3.1.179, 2.3.1.180, 2.3.1.41, 2.3.1.85, 2.3.1.86), encoded by YpsIP31758_1580 or YpsIP31758_2547 or YpsIP31758_1411 or YpsIP31758_2520. KEGG R04952.
- CoA + carboxyacetyl-[acyl-carrier protein] <-> malonyl-CoA(5-) + holo-[acyl-carrier protein] in the intracellular. Malonyl-CoA:[acyl-carrier-protein] S-malonyltransferase (EC 2.3.1.0, 2.3.1.39, 2.3.1.85, 2.3.1.86), encoded by YpsIP31758_1577 or YpsIP31758_2512. KEGG R01626.
- H(+) + malonyl-CoA(5-) + ADP + phosphate <-> acetyl-CoA(4-) + ATP + bicarbonate in the intracellular. Acetyl-CoA:carbon-dioxide ligase (ADP-forming) (EC 6.4.1.2), encoded by YpsIP31758_0391 or YpsIP31758_0392 or YpsIP31758_1029 or YpsIP31758_1422. KEGG R00742.
- diphosphate(3-) + AMP + palmitoyl-CoA <-> palmitate + CoA + ATP in the intracellular. Palmitate:CoA ligase (AMP-forming) (EC 6.2.1.12, 6.2.1.3), encoded by YpsIP31758_2014 or YpsIP31758_3402 or MetaCyc_GH71_3286_MONOMER. KEGG R01280.